One subsystem of Lactobacillus salivarius strain An128 (Tjmoutinho/Lactobacillus), a genome-scale metabolic model of Ligilactobacillus salivarius: 7 reactions and 1 gene.
The model file names no subsystems; reactions are grouped by the subsystem or pathway that their identifiers have in BiGG, VMH, KEGG or MetaCyc, so a group may be only a fragment of its pathway.

1. (S)-3-Hydroxyhexadecanoyl-CoA:NAD+ oxidoreductase, EC 1.1.1.211, 1.1.1.35
   NAD + (S)-3-Hydroxyhexadecanoyl-CoA ⇌ NADH + H+ + 3-Oxopalmitoyl-CoA  (cytosol)
   Genes: 1624__SBML_DOTMSBML_DOT__peg_._273 or 1624__SBML_DOTMSBML_DOT__peg_._273

2. (S)-3-Hydroxytetradecanoyl-CoA:NAD+ oxidoreductase, EC 1.1.1.211, 1.1.1.35
   NAD + (S)-3-Hydroxytetradecanoyl-CoA ⇌ NADH + H+ + 3-Oxotetradecanoyl-CoA  (cytosol)
   Genes: 1624__SBML_DOTMSBML_DOT__peg_._273 or 1624__SBML_DOTMSBML_DOT__peg_._273

3. (S)-Hydroxydecanoyl-CoA:NAD+ oxidoreductase, EC 1.1.1.211, 1.1.1.35
   NAD + (S)-Hydroxydecanoyl-CoA ⇌ NADH + H+ + 3-Oxodecanoyl-CoA  (cytosol)
   Genes: 1624__SBML_DOTMSBML_DOT__peg_._273 or 1624__SBML_DOTMSBML_DOT__peg_._273

4. (3S)-3-Hydroxyacyl-CoA:NAD+ oxidoreductase, EC 1.1.1.-, 1.1.1.211, 1.1.1.35
   NAD + (S)-3-Hydroxyacyl-CoA ⇌ NADH + H+ + 3-Oxoacyl-CoA  (cytosol)
   Genes: 1624__SBML_DOTMSBML_DOT__peg_._273

5. (S)-Hydroxyhexanoyl-CoA:NAD+ oxidoreductase, EC 1.1.1.211, 1.1.1.35
   NAD + (S)-Hydroxyhexanoyl-CoA ⇌ NADH + H+ + 3-Oxohexanoyl-CoA  (cytosol)
   Genes: 1624__SBML_DOTMSBML_DOT__peg_._273 or 1624__SBML_DOTMSBML_DOT__peg_._273

6. (S)-3-Hydroxydodecanoyl-CoA:NAD+ oxidoreductase, EC 1.1.1.211, 1.1.1.35
   NAD + (S)-3-Hydroxydodecanoyl-CoA ⇌ NADH + H+ + 3-Oxododecanoyl-CoA  (cytosol)
   Genes: 1624__SBML_DOTMSBML_DOT__peg_._273 or 1624__SBML_DOTMSBML_DOT__peg_._273

7. (S)-Hydroxyoctanoyl-CoA:NAD+ oxidoreductase, EC 1.1.1.211, 1.1.1.35
   NAD + (S)-Hydroxyoctanoyl-CoA ⇌ NADH + H+ + 3-Oxooctanoyl-CoA  (cytosol)
   Genes: 1624__SBML_DOTMSBML_DOT__peg_._273 or 1624__SBML_DOTMSBML_DOT__peg_._273

Subsystem: Fatty acid elongation